One subsystem of EMBL GEMs Pseudomonas aeruginosa PAO1, a genome-scale metabolic model of Pseudomonas aeruginosa PAO1: 19 reactions and 28 genes.
The model file names no subsystems; reactions are grouped by the subsystem or pathway that their identifiers have in BiGG, VMH, KEGG or MetaCyc, so a group may be only a fragment of its pathway.

1. Alcohol dehydrogenase (ethanol, NADP), EC 1.1.1.1, 1.1.1.184, 1.1.1.2
   Ethanol + NADP+ <=> Acetaldehyde + H+ + NADPH  (cytosol)
   Genes: PA2119 or PA2188 or PA2275

2. Enolase, EC 4.2.1.11
   D-Glycerate 2-phosphate <=> H2O + Phosphoenolpyruvate  (cytosol)
   Genes: eno

3. Pyruvate kinase, EC 2.7.1.40
   ADP + H+ + Phosphoenolpyruvate => ATP + Pyruvate  (cytosol)
   Genes: fabF2 or pykF or pykA

4. Pyruvate dehydrogenase, EC 2.3.1.12
   CoA + NAD+ + Pyruvate => Acetyl-CoA + CO2 + NADH  (cytosol)
   Genes: (lpdG and aceE and aceF) or (lpd3 and aceE and aceF)

5. Phosphoenolpyruvate synthase, EC 2.7.9.2
   ATP + H2O + Pyruvate => AMP + 2 H+ + Phosphoenolpyruvate + Phosphate  (cytosol)
   Genes: ppsA

6. Fructose-bisphosphate aldolase, EC 4.1.2.13
   D-Fructose 1,6-bisphosphate <=> Dihydroxyacetone phosphate + Glyceraldehyde 3-phosphate  (cytosol)
   Genes: fda

7. Triose-phosphate isomerase, EC 5.3.1.1
   Dihydroxyacetone phosphate <=> Glyceraldehyde 3-phosphate  (cytosol)
   Genes: tpiA

8. Glyceraldehyde-3-phosphate dehydrogenase, EC 1.2.1.59
   Glyceraldehyde 3-phosphate + NAD+ + Phosphate <=> 3-Phospho-D-glyceroyl phosphate + H+ + NADH  (cytosol)
   Genes: PA3001 or gapA

9. Phosphoglycerate kinase, EC 2.7.2.3
   3-Phospho-D-glycerate + ATP <=> 3-Phospho-D-glyceroyl phosphate + ADP  (cytosol)
   Genes: pgk

10. Fructose-bisphosphatase, EC 3.1.3.11
   D-Fructose 1,6-bisphosphate + H2O => D-Fructose 6-phosphate + Phosphate  (cytosol)
   Genes: fbp

11. Glucose-6-phosphate isomerase, EC 5.3.1.9
   D-Glucose 6-phosphate <=> D-Fructose 6-phosphate  (cytosol)
   Genes: pgi

12. Hexokinase (D-glucose:ATP), EC 2.7.1.2
   ATP + D-Glucose => ADP + D-Glucose 6-phosphate + H+  (cytosol)
   Genes: glk

13. Phosphoglycerate mutase, EC 5.4.2.12
   D-Glycerate 2-phosphate <=> 3-Phospho-D-glycerate  (cytosol)
   Genes: PA1616 or PA3122 or pgm

14. 1,4-alpha-glucan branching enzyme (glycogen -> bglycogen), EC 2.4.1.18
   Glycogen => Branching glycogen  (cytosol)
   Genes: glgB

15. Glycogen phosphorylase, EC 2.4.1.1
   Branching glycogen + Phosphate => D-Glucose 1-phosphate  (cytosol)
   Genes: glgP

16. Glucose-1-phosphate adenylyltransferase, EC 2.7.7.27
   ATP + D-Glucose 1-phosphate + H+ => ADPglucose + Diphosphate  (cytosol)

17. Glycogen synthase (ADPGlc), EC 2.4.1.21
   ADPglucose => ADP + Glycogen + H+  (cytosol)
   Genes: PA2165 or PA5004

18. Glycogen phosphorylase
   Glycogen + Phosphate => D-Glucose 1-phosphate  (cytosol)
   Genes: glgP

19. Glycogen debranching enzyme (bglycogen -> glycogen), EC 2.4.1.18
   Branching glycogen => Glycogen  (cytosol)
   Genes: PA2160

Subsystem: Glycolysis / Gluconeogenesis